Cyanoamino acid metabolism - Actinomyces sp. 432
KEGG pathway actz00460
Organism: Actinomyces sp. 432 (Prokaryotes > Bacteria > Actinomycetota > Actinomyces)
Projected from a reference pathway through KEGG orthologs, so not all of it need apply to this organism.
Class: Metabolism > Metabolism of other amino acids

[Reactions]
* L-Asparagine => L-Aspartate. L-Asparagine + H2O <=> L-Aspartate + Ammonia (R00485, EC 3.5.1.1). Catalysed by L-asparaginase: CWT12_01850.
* Dhurrin => (S)-4-Hydroxymandelonitrile. Dhurrin + H2O <=> (S)-4-Hydroxymandelonitrile + beta-D-Glucose (R10035, EC 3.2.1.21). Catalysed by beta-glucosidase: CWT12_04295, CWT12_07205, CWT12_07210, CWT12_07220, CWT12_07680, CWT12_09785; beta-glucosidase: CWT12_01395, CWT12_01960, CWT12_02005.
* Glycine <=> L-Serine. 5,10-Methylenetetrahydrofolate + Glycine + H2O <=> Tetrahydrofolate + L-Serine (R00945, EC 2.1.2.1). Catalysed by glycine hydroxymethyltransferase: CWT12_03225.
* Prunasin => Mandelonitrile. Prunasin + H2O <=> Mandelonitrile + D-Glucose (R02558, EC 3.2.1.21). Catalysed by beta-glucosidase: CWT12_04295, CWT12_07205, CWT12_07210, CWT12_07220, CWT12_07680, CWT12_09785; beta-glucosidase: CWT12_01395, CWT12_01960, CWT12_02005.
* Amygdalin => Prunasin. Prunasin + D-Glucose <=> Amygdalin + H2O (R02985, EC 3.2.1.21). Catalysed by beta-glucosidase: CWT12_04295, CWT12_07205, CWT12_07210, CWT12_07220, CWT12_07680, CWT12_09785; beta-glucosidase: CWT12_01395, CWT12_01960, CWT12_02005.
* Lotaustralin => (2R)-2-Hydroxy-2-methylbutanenitrile. Lotaustralin + H2O <=> (2R)-2-Hydroxy-2-methylbutanenitrile + beta-D-Glucose (R10039, EC 3.2.1.21). Catalysed by beta-glucosidase: CWT12_04295, CWT12_07205, CWT12_07210, CWT12_07220, CWT12_07680, CWT12_09785; beta-glucosidase: CWT12_01395, CWT12_01960, CWT12_02005.
* Linamarin => Acetone cyanohydrin. Linamarin + H2O <=> Acetone cyanohydrin + beta-D-Glucose (R10040, EC 3.2.1.21). Catalysed by beta-glucosidase: CWT12_04295, CWT12_07205, CWT12_07210, CWT12_07220, CWT12_07680, CWT12_09785; beta-glucosidase: CWT12_01395, CWT12_01960, CWT12_02005.

[Compounds on the reference map, across all species]
Ammonia; Glycine; L-Aspartate; L-Serine; L-Phenylalanine; L-Tyrosine; L-Cysteine; L-Asparagine; L-Valine; Glutamate; L-Isoleucine; Formamide; Mandelonitrile; Prunasin; Hydrogen cyanide; Alanine; Linamarin; 3-Cyano-L-alanine; Acetone cyanohydrin; N-Hydroxy-L-tyrosine; (E)-2-Methylpropanal oxime; (S)-4-Hydroxymandelonitrile; (E)-4-Hydroxyphenylacetaldoxime; Dhurrin; 3-Aminopropiononitrile; gamma-Glutamyl-beta-cyanoalanine; alpha-Aminopropiononitrile; gamma-Amino-gamma-cyanobutanoate; gamma-Glutamyl-beta-aminopropiononitrile; Amygdalin; Lotaustralin; N,N-Dihydroxy-L-tyrosine; Phenylacetonitrile; (Z)-Phenylacetaldehyde oxime; (2R)-2-Hydroxy-2-methylbutanenitrile; (E)-2-Methylbutanal oxime; N-Hydroxy-L-phenylalanine; (E)-Phenylacetaldoxime; N,N-Dihydroxy-L-phenylalanine; N-Hydroxy-L-isoleucine; N,N-Dihydroxy-L-isoleucine; (Z)-2-Methylbutanal oxime; N-Hydroxy-L-valine; N,N-Dihydroxy-L-valine; (Z)-2-Methylpropanal oxime

[Related pathways]
* Alanine, aspartate and glutamate metabolism; Glycine, serine and threonine metabolism; Cysteine and methionine metabolism; Valine, leucine and isoleucine biosynthesis; Tyrosine metabolism; Phenylalanine metabolism; beta-Alanine metabolism; Selenocompound metabolism; D-Amino acid metabolism; Glutathione metabolism; Nitrogen metabolism
